Glutathione metabolism in [Clostridium] sp. CAG:557 (metagenomic species pangenome msp_1011)
Subsystem of Gut microbiome atlas model msp_1011, a genome-scale metabolic model of [Clostridium] sp. CAG:557 (metagenomic species pangenome msp_1011). It holds 4 reactions.
The model file names no subsystems; reactions are grouped by the subsystem or pathway that their identifiers have in BiGG, VMH, KEGG or MetaCyc, so a group may be only a fragment of its pathway.

1. glutathione:NADP+ oxidoreductase, EC 1.6.4.2, 1.8.1.7
   NADPH + H+ + Oxidized glutathione => NADP + 2 GSH  (cytosol)

2. glutathione hydralase (periplasmic), EC 2.3.2.2, 3.4.11.4
   H2O + GSH <=> L-Glutamate + Cys-Gly  (cytosol)

3. membrane alanyl aminopeptidase, EC 3.4.11.2, 3.4.11.1, 3.4.11.23, 3.4.13.3
   H2O + Cys-Gly <=> Glycine + L-Cysteine  (cytosol)

4. S-adenosylmethioninamine:cadaverine 3-aminopropyltransferase, EC 2.5.1.16
   S-Adenosylmethioninamine + Cadaverine => H+ + 5-Methylthioadenosine + Aminopropylcadaverine  (cytosol)